33035.0 (lanl/friendlyNets): Porphyrin and chlorophyll metabolism
Organism: Blautia producta
34 reactions and 25 genes.
The model file names no subsystems; reactions are grouped by the subsystem or pathway that their identifiers have in BiGG, VMH, KEGG or MetaCyc, so a group may be only a fragment of its pathway.

1. ATP:cob(I)yrinic acid-a,c-diamide Cobeta-adenosyltransferase (rxn03535_c0), EC 2.5.1.17
   Cob(I)yrinate diamide + ATP + H+ -> Triphosphate + Adenosyl cobyrinate diamide  (cytosol)
   Genes: WP_018593168.1 or WP_130181941.1

2. adenosylcobyric acid synthase (glutamine-hydrolysing) (rxn03540_c0), EC 6.3.5.10
   4 H2O + 4 ATP + 4 L-Glutamine + Adenosyl cobyrinate diamide -> 4 ADP + 4 Phosphate + 4 L-Glutamate + 4 H+ + Adenosylcobyric acid  (cytosol)
   Genes: WP_130182030.1

3. L-Glutamate:tRNA(Glu) ligase (AMP-forming) (rxn06937_c0), EC 6.1.1.17, 6.1.1.24
   tRNA-Glu + ATP + L-Glutamate -> L-Glutamyl-tRNA-Glu + PPi + AMP + H+  (cytosol)
   Genes: WP_130182326.1 or WP_130182326.1

4. L-glutamate-semialdehyde: NADP+ oxidoreductase(L-glutamyl-tRNA(Glu)-forming) (rxn06591_c0), EC 1.2.1.70
   NADPH + H+ + L-Glutamyl-tRNA-Glu <-> NADP + L-Glutamate1-semialdehyde + tRNA-Glu  (cytosol)
   Genes: WP_018597587.1

5. (S)-4-Amino-5-oxopentanoate 4,5-aminomutase (rxn01629_c0), EC 5.4.3.8
   5-Aminolevulinate <-> L-Glutamate1-semialdehyde  (cytosol)
   Genes: WP_115622790.1 or WP_130180402.1

6. adenosylcobyric acid:(R)-1-aminopropan-2-yl phosphate ligase (rxn04384_c0), EC 6.3.1.10
   (R)-1-Aminopropan-2-yl phosphate + Adenosylcobyric acid + ATP -> Adenosyl cobinamide phosphate + ADP + Phosphate + H+  (cytosol)
   Genes: WP_130182032.1

7. Adenosyl cobinamide phosphate guanyltransferase (rxn03537_c0), EC 2.7.7.62
   GTP + Adenosyl cobinamide phosphate -> Adenosylcobinamide-GDP + PPi + H+  (cytosol)
   Genes: WP_130182035.1

8. Adenosylcobalamin 5'-phosphate synthase (rxn03538_c0), EC 2.7.8.26
   alpha-Ribazole + Adenosylcobinamide-GDP <-> Calomide + H+ + GMP  (cytosol)
   Genes: WP_018597575.1

9. adenosylcobinamide amidohydrolase (rxn03541_c0), EC 3.5.1.90
   1-Aminopropan-2-ol + Adenosylcobyric acid <-> H2O + Adenosyl cobinamide  (cytosol)
   Genes: WP_130180268.1

10. Adenosyl cobinamide kinase (rxn03536_c0), EC 2.7.1.156
   Adenosyl cobinamide + ATP -> ADP + H+ + Adenosyl cobinamide phosphate  (cytosol)
   Genes: WP_130182035.1

11. rxn04413 (rxn04413_c0), EC 2.7.1.156
   GTP + Adenosyl cobinamide -> GDP + H+ + Adenosyl cobinamide phosphate  (cytosol)
   Genes: WP_130182035.1

12. adenosylcobyric acid:(R)-1-aminopropan-2-ol ligase (ADP-forming) (rxn05054_c0), EC 6.3.1.10
   ATP + 1-Aminopropan-2-ol + Adenosylcobyric acid -> ADP + Phosphate + H+ + Adenosyl cobinamide  (cytosol)
   Genes: WP_130182032.1

13. 5-aminolevulinate hydro-lyase (adding 5-aminolevulinate and cyclizing; porphobilinogen-forming) (rxn00029_c0), EC 4.2.1.24
   2 5-Aminolevulinate -> Porphobilinogen + 2 H2O + H+  (cytosol)
   Genes: WP_130182023.1

14. porphobilinogen:(4-[2-carboxyethyl]-3-[carboxymethyl]pyrrol-2-yl)methyltransferase (hydrolysing) (rxn00060_c0), EC 2.5.1.61, 4.3.1.8
   H2O + 4 Porphobilinogen -> 4 NH3 + Hydroxymethylbilane  (cytosol)

15. Hydroxymethylbilane hydro-lyase(cyclizing) (rxn02264_c0), EC 4.2.1.75
   Hydroxymethylbilane <-> UroporphyrinogenIII + H2O  (cytosol)
   Genes: WP_243126166.1

16. L-threonine-O-3-phosphate carboxy-lyase (rxn04385_c0), EC 4.1.1.81
   L-Threonine phosphate + H+ -> CO2 + (R)-1-Aminopropan-2-yl phosphate  (cytosol)
   Genes: WP_130182031.1

17. ATP:cobinamide Cobeta-adenosyltransferase (rxn05029_c0), EC 2.5.1.17
   Cobinamide + ATP + H+ -> Triphosphate + Adenosyl cobinamide  (cytosol)
   Genes: WP_018593168.1 or WP_130181941.1 or WP_130181941.1

18. ATP:cob(I)alamin Co-beta-adenosyltransferase (rxn01084_c0), EC 2.5.1.17
   Cbl + ATP -> Calomide + Triphosphate  (cytosol)
   Genes: WP_018593168.1 or WP_130181941.1

19. Nicotinate-nucleotide:dimethylbenzimidazole phospho-D-ribosyltransferase (rxn02897_c0), EC 2.4.2.21
   Dimethylbenzimidazole + Nicotinate ribonucleotide <-> H+ + Niacin + alpha-Ribazole 5'-phosphate  (cytosol)
   Genes: WP_130183099.1

20. alpha-ribazole 5-phosphate phosphatase (rxn03150_c0), EC 3.1.3.73
   alpha-Ribazole 5'-phosphate + H2O -> alpha-Ribazole + Phosphate  (cytosol)
   Genes: WP_130182033.1

21. precorrin-3B C17-methyltransferase (rxn04047_c0), EC 2.1.1.131
   Cobalt-precorrin 3 + S-Adenosyl-L-methionine <-> S-Adenosyl-homocysteine + Cobalt-precorrin 4  (cytosol)
   Genes: WP_130182038.1

22. cobalt-precorrin-4 methyltransferase (rxn04048_c0), EC 2.1.1.133
   S-Adenosyl-L-methionine + Cobalt-precorrin 4 <-> S-Adenosyl-homocysteine + Cobalt-precorrin 5 + H+  (cytosol)
   Genes: WP_130182039.1

23. S-adenosyl-L-methionine:cobalt-precorrin-5B (C1)-methyltransferase (rxn07587_c0), EC 2.1.1.195
   S-Adenosyl-L-methionine + Cobalt-precorrin 5B <-> Cobalt-precorrin 6 + S-Adenosyl-homocysteine + H+  (cytosol)
   Genes: WP_130182040.1

24. rxn07588 (rxn07588_c0), EC 2.1.1.-, 2.1.1.132
   Cobalt-precorrin 6B + S-Adenosyl-L-methionine <-> S-Adenosyl-homocysteine + H+ + Cobalt-precorrin 7  (cytosol)
   Genes: WP_130182037.1

25. S-adenosyl-L-methionine:cobalt-precorrin-7 C5-methyltransferase (rxn39860_c0), EC 2.1.1.289
   S-Adenosyl-L-methionine + Cobalt-precorrin 7 <-> S-Adenosyl-homocysteine + H+ + Cobalt-precorrin 8  (cytosol)
   Genes: WP_130182037.1

26. S-adenosyl-L-methionine:cobalt-factor-II C20-methyltransferase (rxn14270_c0), EC 2.1.1.151
   S-Adenosyl-L-methionine + Cobalt-precorrin 2 <-> Cobalt-factor III + S-Adenosyl-homocysteine + H+  (cytosol)
   Genes: WP_029468721.1

27. precorrin-8X methylmutase (rxn04052_c0), EC 5.4.1.2, 5.4.99.60
   Cobalt-precorrin 8 + 2 H+ <-> Cobyrinate  (cytosol)
   Genes: WP_018597581.1

28. cobyrinate:L-glutamine amido-ligase (ADP-forming) (rxn06979_c0), EC 6.3.5.11
   2 H2O + 2 ATP + 2 L-Glutamine + Cobyrinate -> Cob(II)yrinate diamide + 2 ADP + 2 Phosphate + 2 L-Glutamate + 2 H+  (cytosol)
   Genes: WP_130182036.1

29. S-adenosyl-L-methionine:precorrin-7 C15-methyltransferase (C-12-decarboxylating) (rxn07589_c0), EC 2.1.1.196
   Cobalt-precorrin 7 + S-Adenosyl-L-methionine -> CO2 + S-Adenosyl-homocysteine + Cobalt-precorrin 8  (cytosol)
   Genes: WP_130182037.1

30. precorrin-6A reductase (rxn04050_c0), EC 1.3.1.54
   NADPH + H+ + Cobalt-precorrin 6 <-> NADP + Cobalt-precorrin 6B  (cytosol)
   Genes: WP_130182037.1

31. cobalt-precorrin 5A acylhydrolase (rxn07586_c0), EC 3.7.1.12
   H2O + Cobalt-precorrin 5 <-> Cobalt-precorrin 5B + Acetaldehyde  (cytosol)
   Genes: WP_018597569.1

32. S-Adenosyl-L-methionine:uroporphyrin-III C-methyltransferase (rxn02774_c0), EC 1.3.1.76
   NAD + Precorrin 2 -> NADH + 2 H+ + Sirohydrochlorin  (cytosol)

33. sirohydrochlorin cobalt-lyase (rxn04045_c0), EC 4.99.1.3
   Co2+ + Sirohydrochlorin <-> Cobalt-precorrin 2 + 2 H+  (cytosol)
   Genes: WP_243126168.1

34. S-Adenosyl-L-methionine:uroporphyrin-III C-methyltransferase (rxn02056_c0), EC 4.99.1.4
   Sirohydrochlorin + Fe2+ -> 2 H+ + Siroheme  (cytosol)

Genes: WP_130182039.1, WP_130182032.1, WP_243126166.1, WP_018593168.1, WP_130181941.1, WP_130182326.1, WP_130182023.1, WP_130182031.1, WP_130182035.1, WP_115622790.1, WP_130180402.1, WP_130182030.1, WP_018597581.1, WP_018597569.1, WP_243126168.1, WP_130182040.1, WP_130182033.1, WP_018597575.1, WP_130180268.1, WP_130182036.1, WP_130183099.1, WP_130182038.1, WP_130182037.1, WP_018597587.1, WP_029468721.1